ER (cumbof/muODE): inulin degradation
Organism: an organism or community that the file does not name
5 reactions and 3 genes.

1. Raffinose fructohydrolase (rxn01737_c0), EC 3.2.1.26, 3.2.1.48
   H2O + Melitose -> D-Fructose + Melibiose  (cytosol)
   Genes: CP001107_1_227 or CP001107_1_248 or CP001107_1_3155
   KEGG R02410, R06100; MetaNetX MNXR103420

2. Stachyose fructohydrolase (rxn02597_c0), EC 3.2.1.26, 3.2.1.48
   H2O + Stachyose -> D-Fructose + Manninotriose  (cytosol)
   Genes: CP001107_1_227 or CP001107_1_248 or CP001107_1_3155
   KEGG R03635, R06101; MetaNetX MNXR108314

3. Sucrose 6-phosphate fructohydrolase (rxn02760_c0), EC 3.2.1.26, 3.2.1.48
   H2O + 6-Phosphosucrose -> D-glucose-6-phosphate + D-Fructose  (cytosol)
   Genes: CP001107_1_227 or CP001107_1_248 or CP001107_1_3155
   KEGG R03921; MetaNetX MNXR99590

4. sucrose alpha-glucohydrolase (rxn15069_c0), EC 3.2.1.26, 3.2.1.48
   H2O + Sucrose -> ALPHA-D-GLUCOSE + FRUCTOSE  (cytosol)
   Genes: CP001107_1_227 or CP001107_1_248 or CP001107_1_3155

5. R06102 (rxn15584_c0), EC 3.2.1.26, 3.2.1.48
   H2O + 6-Phosphosucrose -> 6-O-phosphonato-alpha-D-glucopyranose + FRUCTOSE  (cytosol)
   Genes: CP001107_1_227 or CP001107_1_248 or CP001107_1_3155